Pathway: Tryptophan metabolism - Devosia sp. D6-9
KEGG pathway devd00380
Organism: Devosia sp. D6-9 (Prokaryotes > Bacteria > Alphaproteobacteria > Devosia)
Genes are placed on KEGG's reference pathway by orthology. The organism may not use every step.
Only part of this genome's gene assignments is listed here.
Class: Metabolism > Amino acid metabolism

Reactions:
* 3-Hydroxyanthranilate => Cinnavalininate. 2 3-Hydroxyanthranilate + 4 Oxygen <=> Cinnavalininate + 2 Superoxide + 2 Hydrogen peroxide + 2 H+ (R02670, EC 1.11.1.6). Catalysed by catalase: GHV40_07345.
* 3-Indoleacetonitrile => Indole-3-acetate. 3-Indoleacetonitrile + 2 H2O <=> Indole-3-acetate + Ammonia (R03093, EC 3.5.5.1). Catalysed by nitrilase: GHV40_19460.
* 2-Oxoadipate => Glutaryl-CoA. 2-Oxoadipate + CoA + NAD+ <=> Glutaryl-CoA + CO2 + NADH + H+ (R01933, EC 1.2.1.-). Catalysed by 2-oxoglutarate dehydrogenase E2 component (dihydrolipoamide succinyltransferase): odhB (GHV40_01460).
* Crotonoyl-CoA => (S)-3-Hydroxybutanoyl-CoA. (S)-3-Hydroxybutanoyl-CoA <=> Crotonoyl-CoA + H2O (R03026, EC 4.2.1.17). Catalysed by 3-hydroxyacyl-CoA dehydrogenase / enoyl-CoA hydratase / 3-hydroxybutyryl-CoA epimerase: GHV40_04175.
* (S)-3-Hydroxybutanoyl-CoA => Acetoacetyl-CoA. (S)-3-Hydroxybutanoyl-CoA + NAD+ <=> Acetoacetyl-CoA + NADH + H+ (R01975, EC 1.1.1.35). Catalysed by 3-hydroxyacyl-CoA dehydrogenase / enoyl-CoA hydratase / 3-hydroxybutyryl-CoA epimerase: GHV40_04175.
